# De Novo Triacylglycerol Biosynthesis TG(20:3(5Z,8Z,11Z)/18:3(6Z,9Z,12Z)/18:4(6Z,9Z,12Z,15Z)) (SMP0155822)

Organism: Bos taurus
Category: Metabolite Pathway / Metabolic
Propagated by homology from SMP0023244

## Summary
A triglyceride (TG, triacylglycerol, TAG, or triacylglyceride) is an ester derived from glycerol and three fatty acids. Triglycerides are the main constituents of body fat in humans and other animals, as well as vegetable fat. They are also present in the blood to enable the bidirectional transference of adipose fat and blood glucose from the liver, and are a major component of human skin oils. (Wikipedia) De novo biosynthesis of triglycerides is also known as the phosphatidic acid pathway, and it is mainly associated with the liver and adipose tissue. All membrane-localized enzymes are coloured dark green in the image. First, dihydroxyacetone phosphate (or glycerone phosphate) from glycolysis is used by the cytosolic enzyme glycerol-3-phosphate dehydrogenase [NAD(+)] to synthesize sn-glycerol 3-phosphate. Second, the mitochondrial outer membrane enzyme glycerol-3-phosphate acyltransferase esterifies an acyl-group to the sn-1 position of sn-glycerol 3-phosphate to form 1-acyl-sn-glycerol 3-phosphate (lysophosphatidic acid or LPA). The next three steps are localized to the endoplasmic reticulum membrane. The enzyme 1-acyl-sn-glycerol-3-phosphate acyltransferase converts LPA into phosphatidic acid (1,2-diacyl-sn-glycerol 3-phosphate) by esterifying an acyl-group to the sn-2 position of the glycerol backbone. Next, magnesium-dependent phosphatidate phosphatase catalyzes the conversion of phosphatidic acid into diacylglycerol. Last, the enzyme diacylglycerol O-acyltransferase synthesizes triacylglycerol from diacylglycerol and a fatty acyl-CoA.

## Reactions among these elements
1. Dihydroxyacetone phosphate + NADH => Glycerol 3-phosphate + NAD; catalyst: Glycerol-3-phosphate dehydrogenase [NAD(+)], cytoplasmic (GPD1)
2. Meadoyl-CoA + Glycerol 3-phosphate => Coenzyme A + LysoPA(20:3(5Z,8Z,11Z)/0:0); catalyst: Glycerol-3-phosphate acyltransferase (GNPAT)
3. LysoPA(20:3(5Z,8Z,11Z)/0:0) + γ-Linolenoyl-CoA => Coenzyme A + PA(20:3(5Z,8Z,11Z)/18:3(6Z,9Z,12Z)); catalyst: 1-Acyl-sn-glycerol-3-phosphate acyltransferase
4. PA(20:3(5Z,8Z,11Z)/18:3(6Z,9Z,12Z)) + Water => DG(20:3(5Z,8Z,11Z)/18:3(6Z,9Z,12Z)/0:0) + Phosphate; catalyst: Phosphatidate phosphatase
5. DG(20:3(5Z,8Z,11Z)/18:3(6Z,9Z,12Z)/0:0) + Stearidonoyl-CoA => TG(20:3(5Z,8Z,11Z)/18:3(6Z,9Z,12Z)/18:4(6Z,9Z,12Z,15Z)) + Coenzyme A; catalyst: Diacylglycerol O-acyltransferase

## Proteins
Glycerol-3-phosphate dehydrogenase [NAD(+)], cytoplasmic (GPD1, Q5EA88)

## Metabolites
Coenzyme A; DG(20:3(5Z,8Z,11Z)/18:3(6Z,9Z,12Z)/0:0); Dihydroxyacetone phosphate; Glycerol 3-phosphate; Hydrogen Ion; LysoPA(20:3(5Z,8Z,11Z)/0:0); Meadoyl-CoA; NAD; NADH; PA(20:3(5Z,8Z,11Z)/18:3(6Z,9Z,12Z)); Phosphate; Stearidonoyl-CoA; TG(20:3(5Z,8Z,11Z)/18:3(6Z,9Z,12Z)/18:4(6Z,9Z,12Z,15Z)); Water; γ-Linolenoyl-CoA

## References
PMID 16305752, PMID 16276094, PMID 11860120, PMID 19393038, PMID 11827942, PMID 12077321